# Metabolic pathways - Bifidobacterium animalis subsp. lactis ATCC 27673 (part 3 of 4)
KEGG pathway banl01100
Organism: Bifidobacterium animalis subsp. lactis ATCC 27673 (Prokaryotes > Bacteria > Actinomycetota > Bifidobacterium)
Derived from the reference map by orthology, which does not show that the pathway is active here.

Further reactions:
  Propanoyl-CoA <=> (S)-Methylmalonyl-CoA. ATP + Propanoyl-CoA + HCO3- <=> ADP + Orthophosphate + (S)-Methylmalonyl-CoA (R01859, EC 6.4.1.3). Catalysed by propionyl-CoA carboxylase beta subunit: BLAC_01590; acetyl-CoA/propionyl-CoA/long-chain acyl-CoA carboxylase, biotin carboxylase, biotin carboxyl carrier protein: BLAC_00715, BLAC_01585.
  Acetaldehyde <=> Acetyl-CoA. Acetaldehyde + CoA + NAD+ <=> Acetyl-CoA + NADH + H+ (R00228, EC 1.2.1.10). Catalysed by acetaldehyde dehydrogenase / alcohol dehydrogenase: BLAC_01895.
  Phosphoenolpyruvate <=> Oxaloacetate. Orthophosphate + Oxaloacetate <=> H2O + Phosphoenolpyruvate + CO2 (R00345, EC 4.1.1.31). Catalysed by phosphoenolpyruvate carboxylase: BLAC_00295.
  2-Oxoglutarate <=> L-Glutamate. L-Glutamate + NADP+ + H2O <=> 2-Oxoglutarate + Ammonia + NADPH + H+ (R00248, EC 1.4.1.13, 1.4.1.4). Catalysed by glutamate dehydrogenase (NADP+): BLAC_00050; glutamate synthase (NADPH) large chain: BLAC_04535; glutamate synthase (NADPH) small chain: gltD (BLAC_04530).
  7,8-Dihydroneopterin <=> 6-(Hydroxymethyl)-7,8-dihydropterin. 7,8-Dihydroneopterin <=> Glycolaldehyde + 6-(Hydroxymethyl)-7,8-dihydropterin (R03504, EC 4.1.2.25). Catalysed by dihydroneopterin aldolase / 2-amino-4-hydroxy-6-hydroxymethyldihydropteridine diphosphokinase: BLAC_02520.
  6-(Hydroxymethyl)-7,8-dihydropterin <=> 6-Hydroxymethyl-7,8-dihydropterin diphosphate. ATP + 6-(Hydroxymethyl)-7,8-dihydropterin <=> AMP + 6-Hydroxymethyl-7,8-dihydropterin diphosphate (R03503, EC 2.7.6.3). Catalysed by dihydroneopterin aldolase / 2-amino-4-hydroxy-6-hydroxymethyldihydropteridine diphosphokinase: BLAC_02520.
  Dihydropteroate <=> Dihydrofolate. ATP + Dihydropteroate + L-Glutamate <=> ADP + Orthophosphate + Dihydrofolate (R02237, EC 6.3.2.12, 6.3.2.17). Catalysed by dihydrofolate synthase / folylpolyglutamate synthase: BLAC_05960.
  Dihydrofolate <=> Tetrahydrofolate. Tetrahydrofolate + NAD+ <=> Dihydrofolate + NADH + H+ (R00936, EC 1.5.1.3). Catalysed by dihydrofolate reductase: BLAC_02315.
  Dihydrofolate <=> Tetrahydrofolate. Tetrahydrofolate + NADP+ <=> Dihydrofolate + NADPH + H+ (R00939, EC 1.5.1.3). Catalysed by dihydrofolate reductase: BLAC_02315.
  5'-Methylthioadenosine <=> 5-Methylthio-D-ribose. 5'-Methylthioadenosine + H2O <=> Adenine + 5-Methylthio-D-ribose (R01401, EC 3.2.2.9). Catalysed by adenosylhomocysteine nucleosidase: BLAC_01705.
  5'-Methylthioadenosine <=> S-Methyl-5-thio-D-ribose 1-phosphate. 5'-Methylthioadenosine + Orthophosphate <=> Adenine + S-Methyl-5-thio-D-ribose 1-phosphate (R01402, EC 2.4.2.28). Catalysed by purine-nucleoside/S-methyl-5'-thioadenosine phosphorylase / adenosine deaminase: BLAC_01665.
  Dolichyl phosphate D-mannose + [Protein]-L-serine <=> (Man)1 (Ser/Thr)1. Dolichyl phosphate D-mannose + [Protein]-L-serine <=> Dolichyl phosphate + G13027 (R07620, EC 2.4.1.109). Catalysed by dolichyl-phosphate-mannose-protein mannosyltransferase: BLAC_07700.
  L-Glutamate <=> L-Glutamyl-tRNA(Glu). tRNA(Glu) + L-Glutamate + ATP <=> L-Glutamyl-tRNA(Glu) + Diphosphate + AMP (R05578, EC 6.1.1.17). Catalysed by glutamyl-tRNA synthetase: gltX (BLAC_01215).
  2-Phosphoglycolate <=> Glycolate. 2-Phosphoglycolate + H2O <=> Glycolate + Orthophosphate (R01334, EC 3.1.3.18). Catalysed by phosphoglycolate phosphatase: BLAC_04095.
  Glycine <=> Ammonia. Glycine + Tetrahydrofolate + NAD+ <=> 5,10-Methylenetetrahydrofolate + Ammonia + CO2 + NADH + H+ (R01221, EC 1.4.1.27). Catalysed by dihydrolipoyl dehydrogenase: BLAC_03575; glycine cleavage system H protein: BLAC_06835.
  Riboflavin <=> FMN. ATP + Riboflavin <=> ADP + FMN (R00549, EC 2.7.1.26). Catalysed by riboflavin kinase / FMN adenylyltransferase: BLAC_02085.
  FMN <=> FAD. ATP + FMN <=> Diphosphate + FAD (R00161, EC 2.7.7.2). Catalysed by riboflavin kinase / FMN adenylyltransferase: BLAC_02085.
  4-Amino-5-hydroxymethyl-2-methylpyrimidine diphosphate + 2-(2-Carboxy-4-methylthiazol-5-yl)ethyl phosphate <=> Thiamin monophosphate. 4-Amino-5-hydroxymethyl-2-methylpyrimidine diphosphate + 2-(2-Carboxy-4-methylthiazol-5-yl)ethyl phosphate <=> Thiamin monophosphate + Diphosphate + CO2 (R10712, EC 2.5.1.3). Catalysed by hydroxymethylpyrimidine kinase / phosphomethylpyrimidine kinase / thiamine-phosphate diphosphorylase: BLAC_06240.
  1,4-Dihydroxy-2-naphthoate + all-trans-Polyprenyl diphosphate <=> Demethylmenaquinol. all-trans-Polyprenyl diphosphate + 1,4-Dihydroxy-2-naphthoate <=> Demethylmenaquinol + Diphosphate + CO2 (R10757, EC 2.5.1.74). Catalysed by 1,4-dihydroxy-2-naphthoate polyprenyltransferase: BLAC_02230.
  UDP-glucose <=> UDP-glucuronate. UDP-glucose + H2O + 2 NAD+ <=> UDP-glucuronate + 2 NADH + 2 H+ (R00286, EC 1.1.1.22). Catalysed by UDPglucose 6-dehydrogenase: BLAC_06945.
  D-Xylulose <=> D-Xylulose 5-phosphate. ATP + D-Xylulose <=> ADP + D-Xylulose 5-phosphate (R01639, EC 2.7.1.17). Catalysed by xylulokinase: BLAC_02630.
  Nicotinate D-ribonucleotide <=> Deamino-NAD+. ATP + Nicotinate D-ribonucleotide <=> Diphosphate + Deamino-NAD+ (R03005, EC 2.7.7.18). Catalysed by nicotinate-nucleotide adenylyltransferase: nadD (BLAC_03795).
  Deamino-NAD+ <=> NAD+. ATP + Deamino-NAD+ + L-Glutamine + H2O <=> AMP + Diphosphate + NAD+ + L-Glutamate (R00257, EC 6.3.5.1). Catalysed by NAD+ synthase (glutamine-hydrolysing): BLAC_05465, BLAC_07870.
  (Z)-But-2-ene-1,2,3-tricarboxylate <=> (2S,3R)-3-Hydroxybutane-1,2,3-tricarboxylate. (2S,3R)-3-Hydroxybutane-1,2,3-tricarboxylate <=> (Z)-But-2-ene-1,2,3-tricarboxylate + H2O (R04425, EC 4.2.1.99). Catalysed by aconitate hydratase A / 2-methylisocitrate dehydratase: BLAC_05710.
  L-Leucine <=> 4-Methyl-2-oxopentanoate. L-Leucine + 2-Oxoglutarate <=> 4-Methyl-2-oxopentanoate + L-Glutamate (R01090, EC 2.6.1.42). Catalysed by branched-chain amino acid aminotransferase: BLAC_04560.
  Oxaloacetate <=> L-Aspartate. L-Aspartate + 2-Oxoglutarate <=> Oxaloacetate + L-Glutamate (R00355, EC 2.6.1.1). Catalysed by aspartate aminotransferase: BLAC_01545; aspartate aminotransferase: BLAC_01300.
  Pyruvate <=> L-Alanine. L-Alanine + 2-Oxoglutarate <=> Pyruvate + L-Glutamate (R00258, EC 2.6.1.2). Catalysed by alanine-synthesizing transaminase: BLAC_03475, BLAC_04310.
  Indoleglycerol phosphate <=> Indole. Indoleglycerol phosphate <=> Indole + D-Glyceraldehyde 3-phosphate (R02340, EC 4.2.1.20). Catalysed by tryptophan synthase alpha chain: trpA (BLAC_04025); tryptophan synthase beta chain: BLAC_04020.
  2-Dehydropantoate <=> (R)-Pantoate. (R)-Pantoate + NADP+ <=> 2-Dehydropantoate + NADPH + H+ (R02472, EC 1.1.1.169). Catalysed by 2-dehydropantoate 2-reductase: BLAC_06425.
  5,10-Methylenetetrahydrofolate <=> 5-Methyltetrahydrofolate. 5-Methyltetrahydrofolate + NAD+ <=> 5,10-Methylenetetrahydrofolate + NADH + H+ (R07168, EC 1.5.1.54). Catalysed by methylenetetrahydrofolate reductase (NADH): BLAC_04490.
  2-Oxo-3-hydroxy-4-phosphobutanoate <=> O-Phospho-4-hydroxy-L-threonine. O-Phospho-4-hydroxy-L-threonine + 2-Oxoglutarate <=> 2-Oxo-3-hydroxy-4-phosphobutanoate + L-Glutamate (R05085, EC 2.6.1.52). Catalysed by phosphoserine aminotransferase: BLAC_02280.
  Thiamine <=> Thiamin diphosphate. ATP + Thiamine <=> AMP + Thiamin diphosphate (R00619, EC 2.7.6.2). Catalysed by thiamine pyrophosphokinase: BLAC_05915.
  L-Threonine <=> 2-Oxobutanoate. L-Threonine <=> 2-Oxobutanoate + Ammonia (R00996, EC 4.3.1.19). Catalysed by threonine dehydratase: BLAC_07900.
  Ammonia <=> L-Glutamine. ATP + L-Glutamate + Ammonia <=> ADP + Orthophosphate + L-Glutamine (R00253, EC 6.3.1.2). Catalysed by glutamine synthetase: BLAC_03565, BLAC_06145.
  Very-long-chain acyl-CoA <=> Very-long-chain alpha-carboxyacyl-CoA. ATP + Very-long-chain acyl-CoA + HCO3- <=> ADP + Orthophosphate + Very-long-chain alpha-carboxyacyl-CoA (R13256, EC 6.4.1.-). Catalysed by acetyl-CoA/propionyl-CoA/long-chain acyl-CoA carboxylase, biotin carboxylase, biotin carboxyl carrier protein: BLAC_00715, BLAC_01585.
  Chorismate <=> Anthranilate. Chorismate + Ammonia <=> Anthranilate + Pyruvate + H2O (R00985, EC 4.1.3.27). Catalysed by anthranilate synthase component I: BLAC_03990.
  Chorismate <=> Anthranilate. Chorismate + L-Glutamine <=> Anthranilate + Pyruvate + L-Glutamate (R00986, EC 4.1.3.27). Catalysed by anthranilate synthase component I: BLAC_03990.
  Anthranilate <=> N-(5-Phospho-D-ribosyl)anthranilate. N-(5-Phospho-D-ribosyl)anthranilate + Diphosphate <=> Anthranilate + 5-Phospho-alpha-D-ribose 1-diphosphate (R01073, EC 2.4.2.18). Catalysed by anthranilate phosphoribosyltransferase: trpD (BLAC_05585).
  N-(5-Phospho-D-ribosyl)anthranilate <=> 1-(2-Carboxyphenylamino)-1-deoxy-D-ribulose 5-phosphate (R03509, EC 5.3.1.24). Catalysed by phosphoribosyl isomerase A: BLAC_06155.
  Indoleglycerol phosphate <=> L-Tryptophan. L-Serine + Indoleglycerol phosphate <=> L-Tryptophan + D-Glyceraldehyde 3-phosphate + H2O (R02722, EC 4.2.1.20). Catalysed by tryptophan synthase alpha chain: trpA; tryptophan synthase beta chain: BLAC_04020.
  O-Phospho-L-homoserine <=> L-Threonine. O-Phospho-L-homoserine + H2O <=> L-Threonine + Orthophosphate (R01466, EC 4.2.3.1). Catalysed by threonine synthase: BLAC_03780.
  L-Xylulose 5-phosphate <=> L-Ribulose 5-phosphate. L-Ribulose 5-phosphate <=> L-Xylulose 5-phosphate (R03244, EC 5.1.3.22). Catalysed by L-ribulose-5-phosphate 3-epimerase: BLAC_04010.
  L-Ribulose 5-phosphate <=> D-Xylulose 5-phosphate (R05850, EC 5.1.3.4). Catalysed by L-ribulose-5-phosphate 4-epimerase: BLAC_00280.
  L-Serine <=> Pyruvate. L-Serine <=> Pyruvate + Ammonia (R00220, EC 4.3.1.17, 4.3.1.19). Catalysed by L-serine dehydratase: BLAC_05105; threonine dehydratase: BLAC_07900.
  L-Glutamate + L-Cysteine <=> gamma-L-Glutamyl-L-cysteine. ATP + L-Glutamate + L-Cysteine <=> ADP + Orthophosphate + gamma-L-Glutamyl-L-cysteine (R00894, EC 6.3.2.2). Catalysed by glutamate---cysteine ligase: BLAC_06545.
  gamma-L-Glutamyl-S-(hercyn-2-yl)-L-cysteine S-oxide <=> S-(Hercyn-2-yl)-L-cysteine S-oxide. gamma-L-Glutamyl-S-(hercyn-2-yl)-L-cysteine S-oxide + H2O <=> S-(Hercyn-2-yl)-L-cysteine S-oxide + L-Glutamate (R11021, EC 3.5.1.118). Catalysed by gamma-glutamyl hercynylcysteine S-oxide hydrolase: BLAC_07645.
  1D-myo-Inositol 3-phosphate <=> myo-Inositol. 1D-myo-Inositol 3-phosphate + H2O <=> myo-Inositol + Orthophosphate (R01187, EC 3.1.3.25). Catalysed by myo-inositol-1(or 4)-monophosphatase: BLAC_03215.
  Dihydrolipoylprotein <=> Lipoylprotein. Dihydrolipoylprotein + NAD+ <=> Lipoylprotein + NADH + H+ (R03815, EC 1.8.1.4). Catalysed by dihydrolipoyl dehydrogenase: BLAC_03575.
  D-Galactose <=> alpha-D-Galactose (R10619, EC 5.1.3.3). Catalysed by aldose 1-epimerase: BLAC_05935.
  1-Acyl-sn-glycerol 3-phosphate <=> Phosphatidate. Phosphatidate + CoA <=> 1-Acyl-sn-glycerol 3-phosphate + Acyl-CoA (R02241, EC 2.3.1.51). Catalysed by 1-acyl-sn-glycerol-3-phosphate acyltransferase: BLAC_05575.
  (S)-1-Pyrroline-5-carboxylate <=> L-Proline. L-Proline + NAD+ <=> (S)-1-Pyrroline-5-carboxylate + NADH + H+ (R01248, EC 1.5.1.2). Catalysed by pyrroline-5-carboxylate reductase: BLAC_05320.
  Phosphatidate <=> CDP-diacylglycerol. CTP + Phosphatidate <=> Diphosphate + CDP-diacylglycerol (R01799, EC 2.7.7.41). Catalysed by phosphatidate cytidylyltransferase: BLAC_03960.
  L-Arogenate <=> L-Phenylalanine. L-Arogenate <=> L-Phenylalanine + H2O + CO2 (R00691, EC 4.2.1.51). Catalysed by chorismate mutase / prephenate dehydratase: BLAC_05865.
  UDP-alpha-D-galactose <=> UDP-alpha-D-galactofuranose (R00505, EC 5.4.99.9). Catalysed by UDP-galactopyranose mutase: BLAC_07550.
  Hexadecanoic acid <=> Palmitoyl-CoA. ATP + Hexadecanoic acid + CoA <=> AMP + Palmitoyl-CoA + Diphosphate (R01280, EC 6.2.1.3). Catalysed by long-chain-fatty-acid---CoA ligase: BLAC_03410, BLAC_03930, BLAC_04590, BLAC_06995.
  D-Ribose 5-phosphate <=> 5-Phospho-alpha-D-ribose 1-diphosphate. ATP + D-Ribose 5-phosphate <=> AMP + 5-Phospho-alpha-D-ribose 1-diphosphate (R01049, EC 2.7.6.1). Catalysed by ribose-phosphate pyrophosphokinase: BLAC_03800, BLAC_07525.
  D-Ribose 5-phosphate + D-Glyceraldehyde 3-phosphate + L-Glutamine <=> Pyridoxal phosphate. D-Ribose 5-phosphate + D-Glyceraldehyde 3-phosphate + L-Glutamine <=> Pyridoxal phosphate + L-Glutamate + 3 H2O + Orthophosphate (R10089, EC 4.3.3.6). Catalysed by pyridoxal 5'-phosphate synthase pdxS subunit: BLAC_06975; pyridoxal 5'-phosphate synthase pdxT subunit: BLAC_06980.
  2-Oxoadipate <=> Glutaryl-CoA. 2-Oxoadipate + CoA + NAD+ <=> Glutaryl-CoA + CO2 + NADH + H+ (R01933, EC 1.2.1.-). Catalysed by dihydrolipoyl dehydrogenase: BLAC_03575.
  Malonyl-[acyl-carrier protein] + Hexadecanoyl-[acp] <=> 3-Oxostearoyl-[acp]. Hexadecanoyl-[acp] + Malonyl-[acyl-carrier protein] <=> 3-Oxostearoyl-[acp] + Acyl-carrier protein + CO2 (R07762, EC 2.3.1.-). Catalysed by fatty acid synthase, bacteria type: BLAC_01595.
  3-Oxostearoyl-[acp] <=> (3R)-3-Hydroxyoctadecanoyl-[acyl-carrier protein]. 3-Oxostearoyl-[acp] + NADPH + H+ <=> (3R)-3-Hydroxyoctadecanoyl-[acyl-carrier protein] + NADP+ (R07763, EC 2.3.1.-). Catalysed by fatty acid synthase, bacteria type: BLAC_01595.
  (3R)-3-Hydroxyoctadecanoyl-[acyl-carrier protein] <=> (2E)-Octadecenoyl-[acp]. (3R)-3-Hydroxyoctadecanoyl-[acyl-carrier protein] <=> (2E)-Octadecenoyl-[acp] + H2O (R07764, EC 2.3.1.-). Catalysed by fatty acid synthase, bacteria type: BLAC_01595.
  (2E)-Octadecenoyl-[acp] <=> Octadecanoyl-[acyl-carrier protein]. (2E)-Octadecenoyl-[acp] + NADH + H+ <=> Octadecanoyl-[acyl-carrier protein] + NAD+ (R07765, EC 2.3.1.-). Catalysed by fatty acid synthase, bacteria type: BLAC_01595.
  Octanoic acid <=> [Lipoyl-carrier protein E2]-N6-octanoyl-L-lysine. ATP + Octanoic acid + Lipoyl-carrier protein E2 <=> [Lipoyl-carrier protein E2]-N6-octanoyl-L-lysine + AMP + Diphosphate (R12429, EC 6.3.1.20). Catalysed by lipoate---protein ligase: BLAC_06805.
  CoA <=> Acyl-carrier protein. CoA + Apo-[acyl-carrier protein] <=> Adenosine 3',5'-bisphosphate + Acyl-carrier protein (R01625, EC 2.7.8.7). Catalysed by holo-[acyl-carrier protein] synthase: BLAC_01600.
  Hexadecanoyl-[acp] <=> Palmitoyl-CoA. Hexadecanoyl-[acp] + CoA <=> Palmitoyl-CoA + Acyl-carrier protein (R10700, EC 2.3.1.-). Catalysed by fatty acid synthase, bacteria type: BLAC_01595.
  Propanoyl-CoA <=> Propanoyl phosphate. Propanoyl-CoA + Orthophosphate <=> Propanoyl phosphate + CoA (R00921, EC 2.3.1.8). Catalysed by phosphate acetyltransferase: BLAC_04915.
  Fumarate <=> L-Aspartate. L-Aspartate <=> Fumarate + Ammonia (R00490, EC 4.3.1.1). Catalysed by aspartate ammonia-lyase: aspA (BLAC_05215).
  L-Glutamate <=> L-Glutamine. L-Glutamine + H2O <=> L-Glutamate + Ammonia (R00256, EC 6.3.5.5). Catalysed by carbamoyl-phosphate synthase large subunit: BLAC_03150; carbamoyl-phosphate synthase small subunit: BLAC_03145.
  L-Glutamate <=> D-Glutamate (R00260, EC 5.1.1.3). Catalysed by glutamate racemase: BLAC_06370.
  2-Oxoglutarate <=> L-Glutamate. 2 L-Glutamate + NADP+ <=> L-Glutamine + 2-Oxoglutarate + NADPH + H+ (R00114, EC 1.4.1.13). Catalysed by glutamate synthase (NADPH) large chain: BLAC_04535; glutamate synthase (NADPH) small chain: gltD.
  (4R)-4-Hydroxy-2-oxoglutarate <=> L-erythro-4-Hydroxyglutamate. L-erythro-4-Hydroxyglutamate + 2-Oxoglutarate <=> (4R)-4-Hydroxy-2-oxoglutarate + L-Glutamate (R05052, EC 2.6.1.1). Catalysed by aspartate aminotransferase: BLAC_01545; aspartate aminotransferase: BLAC_01300.
  Pyridoxine <=> Pyridoxine phosphate. ATP + Pyridoxine <=> ADP + Pyridoxine phosphate (R01909, EC 2.7.1.35). Catalysed by pyridoxine kinase: BLAC_05370.
  Glycine <=> L-Threonine. L-Threonine <=> Glycine + Acetaldehyde (R00751, EC 4.1.2.48). Catalysed by threonine aldolase: BLAC_03100.
  Pyruvate <=> Acetyl-CoA. Pyruvate + CoA + NAD+ <=> Acetyl-CoA + CO2 + NADH + H+ (R00209, EC 1.2.1.104). Catalysed by dihydrolipoyl dehydrogenase: BLAC_03575.
  Pyruvate <=> Acetyl-CoA. Acetyl-CoA + Formate <=> CoA + Pyruvate (R00212, EC 2.3.1.54). Catalysed by formate C-acetyltransferase: BLAC_05455.
  Pyruvate <=> (S)-Lactate. (S)-Lactate + NAD+ <=> Pyruvate + NADH + H+ (R00703, EC 1.1.1.27). Catalysed by L-lactate dehydrogenase: BLAC_01610, BLAC_06125.
  Pyruvate <=> L-Cysteine. L-Cysteine + H2O <=> Hydrogen sulfide + Pyruvate + Ammonia (R00782, EC 4.4.1.13). Catalysed by cysteine-S-conjugate beta-lyase: BLAC_02170; cysteine-S-conjugate beta-lyase: BLAC_04800, BLAC_05415.
  L-Cystine <=> Thiocysteine. L-Cystine + H2O <=> Pyruvate + Ammonia + Thiocysteine (R02408, EC 4.4.1.13). Catalysed by cysteine-S-conjugate beta-lyase: BLAC_02170; cysteine-S-conjugate beta-lyase: BLAC_04800, BLAC_05415.
  L-Cysteate <=> 3-Sulfopyruvate. L-Cysteate + 2-Oxoglutarate <=> 3-Sulfopyruvate + L-Glutamate (R02433, EC 2.6.1.1). Catalysed by aspartate aminotransferase: BLAC_01545; aspartate aminotransferase: BLAC_01300.
  D-Alanine <=> D-Alanyl-D-alanine. ATP + 2 D-Alanine <=> ADP + Orthophosphate + D-Alanyl-D-alanine (R01150, EC 6.3.2.4). Catalysed by D-alanine-D-alanine ligase: ddl (BLAC_01265).
  3-Sulfinylpyruvate <=> 3-Sulfino-L-alanine. 3-Sulfino-L-alanine + 2-Oxoglutarate <=> 3-Sulfinylpyruvate + L-Glutamate (R02619, EC 2.6.1.1). Catalysed by aspartate aminotransferase: BLAC_01545; aspartate aminotransferase: BLAC_01300.
  Mercaptopyruvate <=> L-Cysteine. L-Cysteine + 2-Oxoglutarate <=> Mercaptopyruvate + Glutamate (R00896, EC 2.6.1.1). Catalysed by aspartate aminotransferase: BLAC_01545; aspartate aminotransferase: BLAC_01300.
  Phosphoenolpyruvate <=> Pyruvate. Nucleoside triphosphate + Pyruvate <=> NDP + Phosphoenolpyruvate (R02320, EC 2.7.1.40). Catalysed by pyruvate kinase: BLAC_04965.
  2-Oxoglutarate <=> Succinyl-CoA. 2-Oxoglutarate + CoA + NAD+ <=> Succinyl-CoA + CO2 + NADH + H+ (R08549, EC 1.2.1.105). Catalysed by dihydrolipoyl dehydrogenase: BLAC_03575.
  D-Glutamate <=> 5-Oxo-D-proline. D-Glutamate <=> 5-Oxo-D-proline + H2O (R01583, EC 4.2.1.48). Catalysed by D-glutamate cyclase: BLAC_00730.
  Mandelonitrile <=> Prunasin. Prunasin + H2O <=> Mandelonitrile + D-Glucose (R02558, EC 3.2.1.21). Catalysed by beta-glucosidase: BLAC_07720; beta-glucosidase: BLAC_00775.
  Prunasin <=> Amygdalin. Prunasin + D-Glucose <=> Amygdalin + H2O (R02985, EC 3.2.1.21). Catalysed by beta-glucosidase: BLAC_07720; beta-glucosidase: BLAC_00775.
  Quercetin <=> Isoquercitrin. Isoquercitrin + H2O <=> Quercetin + beta-D-Glucose (R13065, EC 3.2.1.21). Catalysed by beta-glucosidase: BLAC_07720; beta-glucosidase: BLAC_00775.
  Itaconate <=> Itaconyl-CoA. ATP + Itaconate + CoA <=> ADP + Orthophosphate + Itaconyl-CoA (R02404, EC 6.2.1.5). Catalysed by succinyl-CoA synthetase alpha subunit: BLAC_04175; succinyl-CoA synthetase beta subunit: BLAC_04180.
  GTP <=> Guanosine 3'-diphosphate 5'-triphosphate. ATP + GTP <=> AMP + Guanosine 3'-diphosphate 5'-triphosphate (R00429, EC 2.7.6.5). Catalysed by GTP diphosphokinase / guanosine-3',5'-bis(diphosphate) 3'-diphosphatase: BLAC_05495; GTP pyrophosphokinase: BLAC_05650, BLAC_07110.
  Guanosine 3'-diphosphate 5'-triphosphate <=> Guanosine 3',5'-bis(diphosphate). Guanosine 3'-diphosphate 5'-triphosphate + H2O <=> Guanosine 3',5'-bis(diphosphate) + Orthophosphate (R03409, EC 3.6.1.11, 3.6.1.40). Catalysed by exopolyphosphatase / guanosine-5'-triphosphate,3'-diphosphate pyrophosphatase: BLAC_05115.
  Guanosine 3',5'-bis(diphosphate) <=> GDP. Guanosine 3',5'-bis(diphosphate) + H2O <=> GDP + Diphosphate (R00336, EC 3.1.7.2). Catalysed by GTP diphosphokinase / guanosine-3',5'-bis(diphosphate) 3'-diphosphatase: BLAC_05495.
  GDP <=> GTP. GTP + Pyruvate <=> GDP + Phosphoenolpyruvate (R00430, EC 2.7.1.40). Catalysed by pyruvate kinase: BLAC_04965.
  Guanine <=> GMP. GMP + Diphosphate <=> Guanine + 5-Phospho-alpha-D-ribose 1-diphosphate (R01229, EC 2.4.2.22, 2.4.2.8). Catalysed by hypoxanthine phosphoribosyltransferase: BLAC_02510; xanthine phosphoribosyltransferase: BLAC_04780.
  Xanthine <=> Xanthosine 5'-phosphate. Xanthosine 5'-phosphate + Diphosphate <=> Xanthine + 5-Phospho-alpha-D-ribose 1-diphosphate (R02142, EC 2.4.2.22, 2.4.2.8). Catalysed by hypoxanthine phosphoribosyltransferase: BLAC_02510; xanthine phosphoribosyltransferase: BLAC_04780.
  Xanthosine 5'-phosphate <=> Xanthosine. Xanthosine 5'-phosphate + H2O <=> Xanthosine + Orthophosphate (R02719, EC 3.1.3.5). Catalysed by 5'-nucleotidase: BLAC_02345.
  dGTP <=> dGMP. dGTP + H2O <=> dGMP + Diphosphate (R01855, EC 3.6.1.-). Catalysed by XTP/dITP diphosphohydrolase: BLAC_01455.
  Deoxyguanosine <=> dGMP. dGMP + H2O <=> Deoxyguanosine + Orthophosphate (R01968, EC 3.1.3.5). Catalysed by 5'-nucleotidase: BLAC_02345.
  GTP <=> dGTP. GTP + Formate <=> dGTP + CO2 + H2O (R11633, EC 1.1.98.6). Catalysed by ribonucleoside-triphosphate reductase (formate): BLAC_06575.
  Dihydrofolate <=> Folate. Dihydrofolate + NAD+ <=> Folate + NADH + H+ (R02235, EC 1.5.1.3). Catalysed by dihydrofolate reductase: BLAC_02315.
  Folate <=> Tetrahydrofolate. Tetrahydrofolate + 2 NAD+ <=> Folate + 2 NADH + 2 H+ (R00937, EC 1.5.1.3). Catalysed by dihydrofolate reductase: BLAC_02315.
  Folinic acid <=> 5,10-Methenyltetrahydrofolate. ATP + Folinic acid + H+ <=> ADP + Orthophosphate + 5,10-Methenyltetrahydrofolate (R02301, EC 6.3.3.2). Catalysed by 5-formyltetrahydrofolate cyclo-ligase: BLAC_01805.
  Tetrahydrofolate <=> 10-Formyltetrahydrofolate. L-Methionyl-tRNA + 10-Formyltetrahydrofolate <=> Tetrahydrofolate + N-Formylmethionyl-tRNA (R03940, EC 2.1.2.9). Catalysed by methionyl-tRNA formyltransferase: BLAC_03190.
  Folate <=> Tetrahydrofolate. Tetrahydrofolate + 2 NADP+ <=> Folate + 2 NADPH + 2 H+ (R00940, EC 1.5.1.3). Catalysed by dihydrofolate reductase: BLAC_02315.
  Dihydrofolate <=> Folate. Dihydrofolate + NADP+ <=> Folate + NADPH + H+ (R02236, EC 1.5.1.3). Catalysed by dihydrofolate reductase: BLAC_02315.
  L-Methionine <=> Methanethiol. O-Acetyl-L-homoserine + Methanethiol <=> L-Methionine + Acetate (R00651, EC 2.5.1.49). Catalysed by O-acetylhomoserine (thiol)-lyase: BLAC_02175, BLAC_02545, BLAC_05365.
  Adenosine <=> Adenine. Adenosine + Orthophosphate <=> Adenine + alpha-D-Ribose 1-phosphate (R01561, EC 2.4.2.1). Catalysed by purine-nucleoside/S-methyl-5'-thioadenosine phosphorylase / adenosine deaminase: BLAC_01665.
  AMP <=> Adenine. AMP + Diphosphate <=> Adenine + 5-Phospho-alpha-D-ribose 1-diphosphate (R00190, EC 2.4.2.7). Catalysed by adenine phosphoribosyltransferase: BLAC_04185.
  dATP <=> dADP. dATP + Pyruvate <=> dADP + Phosphoenolpyruvate (R01138, EC 2.7.1.40). Catalysed by pyruvate kinase: BLAC_04965.
  dADP <=> dAMP. ATP + dAMP <=> ADP + dADP (R01547, EC 2.7.4.3). Catalysed by adenylate kinase: adk.
  dAMP <=> Deoxyadenosine. dAMP + H2O <=> Deoxyadenosine + Orthophosphate (R02088, EC 3.1.3.5). Catalysed by 5'-nucleotidase: BLAC_02345.
  ATP <=> dATP. ATP + Formate <=> dATP + CO2 + H2O (R11634, EC 1.1.98.6). Catalysed by ribonucleoside-triphosphate reductase (formate): BLAC_06575.
  1-(5'-Phosphoribosyl)-5-amino-4-imidazolecarboxamide <=> 5-Amino-4-imidazolecarboxyamide. 1-(5'-Phosphoribosyl)-5-amino-4-imidazolecarboxamide + Diphosphate <=> 5-Amino-4-imidazolecarboxyamide + 5-Phospho-alpha-D-ribose 1-diphosphate (R04378, EC 2.4.2.7). Catalysed by adenine phosphoribosyltransferase: BLAC_04185.
  Inosine <=> Hypoxanthine. Inosine + H2O <=> Hypoxanthine + D-Ribose (R01770, EC 3.2.2.2). Catalysed by inosine/uridine nucleosidase: BLAC_07285.
  Hypoxanthine <=> Adenine. Adenine + H2O <=> Hypoxanthine + Ammonia (R01244, EC 3.5.4.2). Catalysed by adenine deaminase: BLAC_04850.
  IMP <=> Hypoxanthine. IMP + Diphosphate <=> Hypoxanthine + 5-Phospho-alpha-D-ribose 1-diphosphate (R01132, EC 2.4.2.8). Catalysed by hypoxanthine phosphoribosyltransferase: BLAC_02510.
  Dimethylallyl diphosphate <=> tRNA containing 6-isopentenyladenosine. Dimethylallyl diphosphate + tRNA adenine <=> Diphosphate + tRNA containing 6-isopentenyladenosine (R01122, EC 2.5.1.75). Catalysed by tRNA dimethylallyltransferase: miaA (BLAC_05640).
  3-Methyl-2-oxobutanoic acid <=> L-Valine. L-Valine + Pyruvate <=> 3-Methyl-2-oxobutanoic acid + L-Alanine (R01215, EC 2.6.1.66). Catalysed by alanine-synthesizing transaminase: BLAC_03475, BLAC_04310.
  2-Oxobutanoate <=> Propanoyl-CoA. 2-Oxobutanoate + CoA <=> Propanoyl-CoA + Formate (R06987, EC 2.3.1.54). Catalysed by formate C-acetyltransferase: BLAC_05455.
  alpha-D-Glucose <=> D-Fructose (R00878, EC 5.3.1.5). Catalysed by xylose isomerase: BLAC_02575.
  D-Fructose <=> D-Fructose 6-phosphate. ATP + D-Fructose <=> ADP + D-Fructose 6-phosphate (R00760, EC 2.7.1.4). Catalysed by fructokinase: BLAC_06000.
  D-Fructose 1-phosphate <=> Glycerone phosphate. D-Fructose 1-phosphate <=> Glycerone phosphate + D-Glyceraldehyde (R02568, EC 4.1.2.13). Catalysed by fructose-bisphosphate aldolase, class II: BLAC_00630.
  alpha-D-Glucose <=> beta-D-Glucose (R01602, EC 5.1.3.3). Catalysed by aldose 1-epimerase: BLAC_05935.
  beta-D-Glucose <=> beta-D-Glucose 6-phosphate. Polyphosphate + beta-D-Glucose <=> Polyphosphate + beta-D-Glucose 6-phosphate (R02187, EC 2.7.1.63). Catalysed by polyphosphate glucokinase: BLAC_03470.
  alpha-D-Glucose <=> Dextrin. Dextrin + H2O <=> D-Glucose + Dextrin (R01791, EC 3.2.1.10). Catalysed by oligo-1,6-glucosidase: BLAC_07905.
  CTP <=> CMP. CTP + H2O <=> CMP + Diphosphate (R00515, EC 3.6.1.-). Catalysed by nucleoside triphosphate pyrophosphatase: BLAC_07000.
  CMP <=> Cytidine. CMP + H2O <=> Cytidine + Orthophosphate (R00511, EC 3.1.3.5). Catalysed by 5'-nucleotidase: BLAC_02345.
  Uridine <=> Uracil. Uridine + H2O <=> Uracil + D-Ribose (R01080, EC 3.2.2.3). Catalysed by inosine/uridine nucleosidase: BLAC_07285.
  dCTP <=> dUTP. dCTP + H2O <=> dUTP + Ammonia (R02325, EC 3.5.4.13). Catalysed by dCTP deaminase: dcd (BLAC_07975).
  dUDP <=> dUMP. ATP + dUMP <=> ADP + dUDP (R02098, EC 2.7.4.9). Catalysed by dTMP kinase: BLAC_01150.
  dUTP <=> UTP. UTP + Formate <=> dUTP + CO2 + H2O (R11635, EC 1.1.98.6). Catalysed by ribonucleoside-triphosphate reductase (formate): BLAC_06575.
  CTP <=> dCTP. CTP + Formate <=> dCTP + CO2 + H2O (R11636, EC 1.1.98.6). Catalysed by ribonucleoside-triphosphate reductase (formate): BLAC_06575.
  L-Serine <=> Dehydroalanine. L-Serine <=> Dehydroalanine + H2O (R00590, EC 4.3.1.17). Catalysed by L-serine dehydratase: BLAC_05105.
  L-Serine <=> L-Cysteine. L-Serine + Hydrogen sulfide <=> L-Cysteine + H2O (R00891, EC 4.2.1.22). Catalysed by cystathionine beta-synthase: BLAC_02845.
  Chitobiose <=> N-Acetyl-D-glucosamine. Chitobiose + H2O <=> 2 N-Acetyl-D-glucosamine (R00022, EC 3.2.1.52). Catalysed by beta-N-acetylhexosaminidase: BLAC_05170.
  Hydroxyproline <=> L-1-Pyrroline-3-hydroxy-5-carboxylate. Hydroxyproline + NAD+ <=> L-1-Pyrroline-3-hydroxy-5-carboxylate + NADH + H+ (R03291, EC 1.5.1.2). Catalysed by pyrroline-5-carboxylate reductase: BLAC_05320.
  Hydroxyproline <=> L-1-Pyrroline-3-hydroxy-5-carboxylate. Hydroxyproline + NADP+ <=> L-1-Pyrroline-3-hydroxy-5-carboxylate + NADPH + H+ (R03293, EC 1.5.1.2). Catalysed by pyrroline-5-carboxylate reductase: BLAC_05320.
  alpha-D-Ribose 1-phosphate <=> D-Ribose 5-phosphate (R01057, EC 5.4.2.2). Catalysed by phosphoglucomutase: BLAC_02130.
  UMP <=> UTP. UTP + H2O <=> UMP + Diphosphate (R00662, EC 3.6.1.-). Catalysed by nucleoside triphosphate pyrophosphatase: BLAC_07000.
  UMP <=> Uridine. UMP + H2O <=> Uridine + Orthophosphate (R00963, EC 3.1.3.5). Catalysed by 5'-nucleotidase: BLAC_02345.
  UMP <=> Uracil. UMP + Diphosphate <=> Uracil + 5-Phospho-alpha-D-ribose 1-diphosphate (R00966, EC 2.4.2.9). Catalysed by uracil phosphoribosyltransferase: upp (BLAC_01040).
  Thiamin diphosphate <=> Thiamin triphosphate. Thiamin diphosphate + ADP <=> Thiamin triphosphate + AMP (R11319, EC 2.7.4.3). Catalysed by adenylate kinase: adk.
  Inositol 1-phosphate <=> myo-Inositol. Inositol 1-phosphate + H2O <=> myo-Inositol + Orthophosphate (R01185, EC 3.1.3.25). Catalysed by myo-inositol-1(or 4)-monophosphatase: BLAC_03215.
  1-Phosphatidyl-D-myo-inositol <=> Phosphatidyl-myo-inositol monomannoside. GDP-D-mannose + 1-Phosphatidyl-D-myo-inositol <=> GDP + Phosphatidyl-myo-inositol monomannoside (R12038, EC 2.4.1.345). Catalysed by phosphatidyl-myo-inositol alpha-mannosyltransferase: BLAC_04220, BLAC_05545.
  Phosphatidyl-myo-inositol monomannoside <=> Triacylated phosphatidyl-myo-inositol monomannoside. Acyl-CoA + Phosphatidyl-myo-inositol monomannoside <=> CoA + Triacylated phosphatidyl-myo-inositol monomannoside (R12039, EC 2.3.1.265). Catalysed by phosphatidylinositol dimannoside acyltransferase: BLAC_04225.
  Phosphatidyl-myo-inositol dimannoside <=> Triacylated phosphatidyl-myo-inositol dimannoside. Acyl-CoA + Phosphatidyl-myo-inositol dimannoside <=> CoA + Triacylated phosphatidyl-myo-inositol dimannoside (R12042, EC 2.3.1.265). Catalysed by phosphatidylinositol dimannoside acyltransferase: BLAC_04225.
  meso-2,6-Diaminoheptanedioate <=> UDP-N-acetylmuramoyl-L-alanyl-gamma-D-glutamyl-meso-2,6-diaminopimelate. ATP + UDP-N-acetylmuramoyl-L-alanyl-D-glutamate + meso-2,6-Diaminoheptanedioate <=> ADP + Orthophosphate + UDP-N-acetylmuramoyl-L-alanyl-gamma-D-glutamyl-meso-2,6-diaminopimelate (R02788, EC 6.3.2.13). Catalysed by UDP-N-acetylmuramoyl-L-alanyl-D-glutamate--2,6-diaminopimelate ligase: murE (BLAC_05950).
